MetaCyc:TCA cycle II (plants and fungi) in an organism or community that the file does not name
Subsystem of Model Exported from COBRA Toolbox (emilpaulitz/PCM), a genome-scale metabolic model of an organism or community that the file does not name. It holds 6 reactions and 3 genes.

- alpha-Ketoglutarate, 2-Oxoglutarate + CoA + NAD+ -> NADH + H+, proton + Succinyl-CoA + CO2, carbon dioxide in the chloroplast. 2-oxoglutarate:NAD+ 2-oxidoreductase (CoA-succinylating);, encoded by ATShahdara_3G26160. Evidence and GPR from Uniprot or BRENDA
- NADH + Oxaloacetate + H+, proton -> Malate + NAD+ in the chloroplast. (S)-malate:NAD+ oxidoreductase (reversible) (EC 1.1.1.37), encoded by ATShahdara_3G43470.
- Malate + NAD+ -> NADH + Oxaloacetate + H+, proton in the chloroplast. (S)-malate:NAD+ oxidoreductase (EC 1.1.1.37), encoded by ATShahdara_3G43470.
- H2O, water + [FA0705] CoA 2:0 [Acetyl coenzyme A] + Oxaloacetate -> H+, proton + Citrate + CoA in the chloroplast. acetyl-CoA:oxaloacetate C-acetyltransferase (thioester-hydrolysing) (EC 2.3.3.1, 2.3.3.3, 2.3.3.5, 2.3.3.16), no gene assigned.
- Citrate -> H2O, water + cis-Aconitate in the chloroplast. citrate hydro-lyase (cis-aconitate-forming) (EC 4.2.1.3), encoded by ATShahdara_2G13440.
- H2O, water + cis-Aconitate -> Citrate in the chloroplast. citrate hydro-lyase (cis-aconitate-forming) (reversible) (EC 4.2.1.3), encoded by ATShahdara_2G13440.

Genes: ATShahdara_3G43470, ATShahdara_2G13440, ATShahdara_3G26160